Organism: Bos taurus
Category: Metabolic

Reactions:
1. NADH + Dihydroxyacetone phosphate + Hydrogen Ion => NAD + Glycerol 3-phosphate; catalyst: Glycerol-3-phosphate dehydrogenase [NAD(+)], cytoplasmic (GPD1)
2. Eicosanoyl-CoA + Glycerol 3-phosphate => Coenzyme A + LPA(20:0/0:0); catalyst: Dihydroxyacetone phosphate acyltransferase (GNPAT)
3. Transport: LPA(20:0/0:0) [Mitochondrial Outer Membrane] => LPA(20:0/0:0) [Endoplasmic Reticulum Membrane]
4. Eicosanoyl-CoA + LPA(20:0/0:0) => Coenzyme A + PA(20:0/20:0); catalyst: 1-acyl-sn-glycerol-3-phosphate acyltransferase alpha (AGPAT1)
5. Water + PA(20:0/20:0) => DG(20:0/20:0/0:0) + Phosphate; catalyst: Lipin 1 (LPIN1)
6. Gondoyl-CoA + DG(20:0/20:0/0:0) => Coenzyme A + TG(20:0/20:0/20:1(11Z))[iso3]; catalyst: Diacylglycerol O-acyltransferase 1 (DGAT1)

Linked pathways:
Glycolysis via Dihydroxyacetone phosphate

Proteins:
Glycerol-3-phosphate dehydrogenase [NAD(+)], cytoplasmic (GPD1, Q5EA88); Dihydroxyacetone phosphate acyltransferase (GNPAT, A4IF87); Lipin 1 (LPIN1, E1BPE8); Diacylglycerol O-acyltransferase 1 (DGAT1, Q8MK44); 1-acyl-sn-glycerol-3-phosphate acyltransferase alpha (AGPAT1, Q95JH2)

Metabolites:
Coenzyme A; DG(20:0/20:0/0:0); Dihydroxyacetone phosphate; Eicosanoyl-CoA; Glycerol 3-phosphate; Gondoyl-CoA; Hydrogen Ion; LPA(20:0/0:0); NAD; NADH; PA(20:0/20:0); Phosphate; TG(20:0/20:0/20:1(11Z))[iso3]; Water

Description:
A triglyceride (TG, triacylglycerol, TAG, or triacylglyceride) is an ester derived from glycerol and three fatty acids. Triglycerides are the main constituents of body fat in humans and other animals, as well as vegetable fat. They are also present in the blood to enable the bidirectional transference of adipose fat and blood glucose from the liver, and are a major component of human skin oils (Wikipedia). De novo biosynthesis of triglycerides is also known as the phosphatidic acid pathway, and it is mainly associated with the liver and adipose tissue. All membrane-localized enzymes are coloured dark green in the image. First, dihydroxyacetone phosphate (or glycerone phosphate) from glycolysis is used by the cytosolic enzyme glycerol-3-phosphate dehydrogenase [NAD(+)] to synthesize sn-glycerol 3-phosphate. Second, the mitochondrial outer membrane enzyme glycerol-3-phosphate acyltransferase esterifies an acyl-group to the sn-1 position of sn-glycerol 3-phosphate to form 1-acyl-sn-glycerol 3-phosphate (lysophosphatidic acid or LPA). The next three steps are localized to the endoplasmic reticulum membrane. The enzyme 1-acyl-sn-glycerol-3-phosphate acyltransferase converts LPA into phosphatidic acid (1,2-diacyl-sn-glycerol 3-phosphate) by esterifying an acyl-group to the sn-2 position of the glycerol backbone. Next, magnesium-dependent phosphatidate phosphatase catalyzes the conversion of phosphatidic acid into diacylglycerol. Last, the enzyme diacylglycerol O-acyltransferase synthesizes triacylglycerol from diacylglycerol and a fatty acyl-CoA.

Pathway: De Novo Triacylglycerol Biosynthesis TG(20:0/20:0/20:1(11Z)) (SMP0076183, PW077199)